Butanoate metabolism in Staphylococcus epidermidis NIH05005
Subsystem of AGORA2 Staphylococcus epidermidis NIH05005, a genome-scale metabolic model of Staphylococcus epidermidis NIH05005, version 2.01. It holds 6 reactions and 10 genes.

reaction | equation | compartment | EC | gene rule | PMID
acetolactate decarboxylase | (S)-2-Acetolactate + H+ -> (R)-Acetoin + CO2 | cytosol | 4.1.1.5 | HMPREF9974_RS06660 or budA | -
acetoin dehydrogenase complex | (R)-Acetoin + CoA + NAD+ <-> Acetaldehyde + Acetyl-CoA + H+ + NADH | cytosol | 2.3.1.190 | HMPREF9974_RS05995 and HMPREF9974_RS06000 and HMPREF9974_RS06010 and HMPREF9974_RS06005 | -
R R butanediol dehydrogenase | R R 2 3 Butanediol + NAD+ <-> (R)-Acetoin + H+ + NADH | cytosol | 1.1.1.4 | HMPREF9974_RS06320 | -
acyl-CoA dehydrogenase (butanoyl-CoA) | crotonoyl-CoA(4-) + H+ + NADH <-> Butanoyl-CoA + NAD+ | cytosol | 1.3.8.1 | HMPREF9974_RS05165 | -
acetoacetyl-CoA reductase reversible | Acetoacetyl-CoA + H+ + NADPH -> (S)-3-hydroxybutanoyl-CoA(4-) + NADP+ | cytosol | - | WP_002504015.1 or WP_002504015.1 | -
(S,S)-Butane-2,3-diol:NAD+ oxidoreductase | (S,S)-2,3-Butanediol + NAD+ <-> (S)-Acetoin + H+ + NADH | cytosol | 1.1.1.76 | HMPREF9974_RS05740 | -

Genes: HMPREF9974_RS06660, budA, HMPREF9974_RS05165, HMPREF9974_RS05995, HMPREF9974_RS06000, HMPREF9974_RS06010, HMPREF9974_RS06005, HMPREF9974_RS06320, WP_002504015.1, HMPREF9974_RS05740